Primary bile acid biosynthesis in Listeria monocytogenes serotype 1/2a (strain 08-5578)
Subsystem of Path2Models BMID000000140320, a genome-scale metabolic model of Listeria monocytogenes serotype 1/2a (strain 08-5578). It holds 2 reactions and 2 genes.
The model assigns no subsystems; reactions are grouped by the KEGG pathway of their KEGG reaction, so a group may be only a fragment of its pathway. Arrows are two-way because the pipeline did not curate directions.

1. Glycocholate amidohydrolase (MNXR5927_i), EC 3.5.1.24
   glycocholate + H2O <-> glycine + cholate  (intracellular)
   Genes: LM5578_0479 or LM5578_2268
   KEGG R05835

2. Taurocholate amidohydrolase (MNXR35763_i), EC 3.5.1.24
   H2O + Taurocholate <-> taurine + cholate  (intracellular)
   Genes: LM5578_0479 or LM5578_2268
   KEGG R02797

Genes: LM5578_0479, LM5578_2268